# Carbon fixation in photosynthetic organisms - Klebsiella sp. X13
KEGG pathway rao00710
Organism: Klebsiella sp. X13 (Prokaryotes > Bacteria > Enterobacteria > Klebsiella)
Genes are placed on KEGG's reference pathway by orthology. The organism may not use every step.
Class: Metabolism > Energy metabolism

CAM (Crassulacean acid metabolism), dark (module M00168, complete in this genome)
1) Phosphoenolpyruvate + CO2 => Oxaloacetate. Orthophosphate + Oxaloacetate <=> H2O + Phosphoenolpyruvate + CO2 (R00345, EC 4.1.1.31). Catalysed by phosphoenolpyruvate carboxylase: DSD31_25145.
2) Oxaloacetate => (S)-Malate. (S)-Malate + NAD+ <=> Oxaloacetate + NADH + H+ (R00342, EC 1.1.1.37). Catalysed by malate dehydrogenase: DSD31_02600.

Reductive pentose phosphate cycle (Calvin cycle) (module M00165, partly present)
1) CO2 + D-Ribulose 1,5-bisphosphate => 3-Phospho-D-glycerate. Reaction R00024. No gene is listed for this step.
2) 3-Phospho-D-glycerate => 3-Phospho-D-glyceroyl phosphate. ATP + 3-Phospho-D-glycerate <=> ADP + 3-Phospho-D-glyceroyl phosphate (R01512, EC 2.7.2.3). Catalysed by phosphoglycerate kinase: DSD31_04185.
3) 3-Phospho-D-glyceroyl phosphate => D-Glyceraldehyde 3-phosphate. D-Glyceraldehyde 3-phosphate + Orthophosphate + NAD+ <=> 3-Phospho-D-glyceroyl phosphate + NADH + H+ (R01061, EC 1.2.1.12). Catalysed by glyceraldehyde 3-phosphate dehydrogenase (phosphorylating): gap (DSD31_09945), gap (DSD31_14015), DSD31_15265.
4) D-Glyceraldehyde 3-phosphate <=> Glycerone phosphate (R01015, EC 5.3.1.1). Catalysed by triosephosphate isomerase (TIM): DSD31_00560.
5) D-Glyceraldehyde 3-phosphate + Glycerone phosphate => D-Fructose 1,6-bisphosphate. D-Fructose 1,6-bisphosphate <=> Glycerone phosphate + D-Glyceraldehyde 3-phosphate (R01068, EC 4.1.2.13). Catalysed by fructose-bisphosphate aldolase, class II: DSD31_04190, DSD31_25385; fructose-bisphosphate aldolase, class I: DSD31_08210, DSD31_13065.
6) D-Fructose 1,6-bisphosphate => D-Fructose 6-phosphate. D-Fructose 1,6-bisphosphate + H2O <=> D-Fructose 6-phosphate + Orthophosphate (R00762, EC 3.1.3.11). Catalysed by fructose-1,6-bisphosphatase II: glpX (DSD31_00580); fructose-1,6-bisphosphatase I: DSD31_23255.
7) D-Fructose 6-phosphate + D-Glyceraldehyde 3-phosphate <=> D-Erythrose 4-phosphate + D-Xylulose 5-phosphate (R01067, EC 2.2.1.1). Catalysed by transketolase: tkt (DSD31_04175), tkt (DSD31_06890), tkt (DSD31_15625), DSD31_16895, DSD31_16900, DSD31_18630, DSD31_18635.
8) D-Erythrose 4-phosphate + Glycerone phosphate => Sedoheptulose 1,7-bisphosphate. Sedoheptulose 1,7-bisphosphate <=> Glycerone phosphate + D-Erythrose 4-phosphate (R01829, EC 4.1.2.13). Catalysed by fructose-bisphosphate aldolase, class II: DSD31_04190, DSD31_25385; fructose-bisphosphate aldolase, class I: DSD31_08210, DSD31_13065.
9) From the product of step 7: D-Erythrose 4-phosphate + D-Fructose 6-phosphate => Sedoheptulose 7-phosphate + D-Glyceraldehyde 3-phosphate. Sedoheptulose 7-phosphate + D-Glyceraldehyde 3-phosphate <=> D-Erythrose 4-phosphate + D-Fructose 6-phosphate (R08575, EC 2.2.1.2). Catalysed by transaldolase: tal (DSD31_15630), tal (DSD31_21855).
10) From the product of step 8: Sedoheptulose 1,7-bisphosphate => Sedoheptulose 7-phosphate. Reaction R01845. No gene is listed for this step.
11) Sedoheptulose 7-phosphate + D-Glyceraldehyde 3-phosphate <=> D-Ribose 5-phosphate + D-Xylulose 5-phosphate (R01641, EC 2.2.1.1). Catalysed by transketolase: tkt, DSD31_16895, DSD31_16900, DSD31_18630, DSD31_18635.
12) D-Ribose 5-phosphate <=> D-Ribulose 5-phosphate (R01056, EC 5.3.1.6). Catalysed by ribose 5-phosphate isomerase A: DSD31_04215; ribose 5-phosphate isomerase B: rpiB (DSD31_15635), rpiB (DSD31_23900).
13) From the product of step 11: D-Xylulose 5-phosphate => D-Ribulose 5-phosphate. D-Ribulose 5-phosphate <=> D-Xylulose 5-phosphate (R01529, EC 5.1.3.1). Catalysed by ribulose-phosphate 3-epimerase: DSD31_01995.
14) D-Ribulose 5-phosphate => D-Ribulose 1,5-bisphosphate. ATP + D-Ribulose 5-phosphate <=> ADP + D-Ribulose 1,5-bisphosphate (R01523, EC 2.7.1.19). Catalysed by phosphoribulokinase: DSD31_02080.

Further reactions
* Oxaloacetate => Phosphoenolpyruvate. ATP + Oxaloacetate <=> ADP + Phosphoenolpyruvate + CO2 (R00341, EC 4.1.1.49). Catalysed by phosphoenolpyruvate carboxykinase (ATP): pckA (DSD31_01905).
* (S)-Malate <=> Pyruvate + CO2. (S)-Malate + NADP+ <=> Pyruvate + CO2 + NADPH + H+ (R00216, EC 1.1.1.40). Catalysed by malate dehydrogenase (oxaloacetate-decarboxylating)(NADP+): DSD31_06895.

Modules complete in this genome
* CAM (Crassulacean acid metabolism), dark (M00168)
